De Novo Triacylglycerol Biosynthesis TG(20:0/i-13:0/i-16:0) (SMP0105667, PW106708)

Organism: Rattus norvegicus
Category: Metabolite Pathway / Metabolic

Description
A triglyceride (TG, triacylglycerol, TAG, or triacylglyceride) is an ester derived from glycerol and three fatty acids. Triglycerides are the main constituents of body fat in humans and other animals, as well as vegetable fat. They are also present in the blood to enable the bidirectional transference of adipose fat and blood glucose from the liver, and are a major component of human skin oils (Wikipedia). De novo biosynthesis of triglycerides is also known as the phosphatidic acid pathway, and it is mainly associated with the liver and adipose tissue. All membrane-localized enzymes are coloured dark green in the image. First, dihydroxyacetone phosphate (or glycerone phosphate) from glycolysis is used by the cytosolic enzyme glycerol-3-phosphate dehydrogenase [NAD(+)] to synthesize sn-glycerol 3-phosphate. Second, the mitochondrial outer membrane enzyme glycerol-3-phosphate acyltransferase esterifies an acyl-group to the sn-1 position of sn-glycerol 3-phosphate to form 1-acyl-sn-glycerol 3-phosphate (lysophosphatidic acid or LPA). The next three steps are localized to the endoplasmic reticulum membrane. The enzyme 1-acyl-sn-glycerol-3-phosphate acyltransferase converts LPA into phosphatidic acid (1,2-diacyl-sn-glycerol 3-phosphate) by esterifying an acyl-group to the sn-2 position of the glycerol backbone. Next, magnesium-dependent phosphatidate phosphatase catalyzes the conversion of phosphatidic acid into diacylglycerol. Last, the enzyme diacylglycerol O-acyltransferase synthesizes triacylglycerol from diacylglycerol and a fatty acyl-CoA.

Steps
1. NADH + Dihydroxyacetone phosphate + Hydrogen Ion => NAD + Glycerol 3-phosphate; catalyst: Glycerol-3-phosphate dehydrogenase [NAD(+)], cytoplasmic (Gpd1l)
2. Eicosanoyl-CoA + Glycerol 3-phosphate => Coenzyme A + LPA(20:0/0:0); catalyst: Glycerol-3-phosphate acyltransferase 2, mitochondrial (Gpat2)
3. Transport: LPA(20:0/0:0) [Mitochondrial Outer Membrane] => LPA(20:0/0:0) [Endoplasmic Reticulum Membrane]
4. LPA(20:0/0:0) + Isotridecanoyl-CoA => Coenzyme A + PA(20:0/i-13:0); catalyst: 1-acylglycerol-3-phosphate O-acyltransferase 1
5. Water + PA(20:0/i-13:0) => DG(20:0/i-13:0/0:0) + Phosphate; catalyst: Lipin 2
6. DG(20:0/i-13:0/0:0) + Isohexadecanoyl-CoA => Coenzyme A + TG(20:0/i-13:0/i-16:0); catalyst: Diacylglycerol O-acyltransferase (Dgat1)

Linked pathways
Glycolysis via Dihydroxyacetone phosphate

Proteins
Glycerol-3-phosphate dehydrogenase [NAD(+)] (Gpd1l, D3ZAP9); Glycerol-3-phosphate acyltransferase 2, mitochondrial (Gpat2, D3ZI76); 1-acylglycerol-3-phosphate O-acyltransferase 1; Lipin 2; Diacylglycerol O-acyltransferase 1 (Dgat1, Q9ERM3)

Metabolites
Coenzyme A; DG(20:0/i-13:0/0:0); Dihydroxyacetone phosphate; Eicosanoyl-CoA; Glycerol 3-phosphate; Hydrogen Ion; Isohexadecanoyl-CoA; Isotridecanoyl-CoA; LPA(20:0/0:0); NAD; NADH; PA(20:0/i-13:0); Phosphate; TG(20:0/i-13:0/i-16:0); Water

References
PMID 15057822, PMID 22673903